# De Novo Triacylglycerol Biosynthesis TG(a-21:0/i-15:0/a-25:0) (PW164485)

Organism: Bos taurus
Category: Metabolic
Propagated by homology from PW039394

## Summary
A triglyceride (TG, triacylglycerol, TAG, or triacylglyceride) is an ester derived from glycerol and three fatty acids. Triglycerides are the main constituents of body fat in humans and other animals, as well as vegetable fat. They are also present in the blood to enable the bidirectional transference of adipose fat and blood glucose from the liver, and are a major component of human skin oils. (Wikipedia) De novo biosynthesis of triglycerides is also known as the phosphatidic acid pathway, and it is mainly associated with the liver and adipose tissue. All membrane-localized enzymes are coloured dark green in the image. First, dihydroxyacetone phosphate (or glycerone phosphate) from glycolysis is used by the cytosolic enzyme glycerol-3-phosphate dehydrogenase [NAD(+)] to synthesize sn-glycerol 3-phosphate. Second, the mitochondrial outer membrane enzyme glycerol-3-phosphate acyltransferase esterifies an acyl-group to the sn-1 position of sn-glycerol 3-phosphate to form 1-acyl-sn-glycerol 3-phosphate (lysophosphatidic acid or LPA). The next three steps are localized to the endoplasmic reticulum membrane. The enzyme 1-acyl-sn-glycerol-3-phosphate acyltransferase converts LPA into phosphatidic acid (1,2-diacyl-sn-glycerol 3-phosphate) by esterifying an acyl-group to the sn-2 position of the glycerol backbone. Next, magnesium-dependent phosphatidate phosphatase catalyzes the conversion of phosphatidic acid into diacylglycerol. Last, the enzyme diacylglycerol O-acyltransferase synthesizes triacylglycerol from diacylglycerol and a fatty acyl-CoA.

## Proteins
Glycerol-3-phosphate dehydrogenase [NAD(+)], cytoplasmic (GPD1, Q5EA88)

## Metabolites
Anteisoheneicosanoyl-CoA; Anteisopentacosanoyl-CoA; Coenzyme A; DG(a-21:0/i-15:0/0:0); Dihydroxyacetone phosphate; Glycerol 3-phosphate; Hydrogen Ion; Isopentadecanoyl-CoA; LysoPA(a-21:0/0:0); NAD; NADH; PA(a-21:0/i-15:0); Phosphate; TG(a-21:0/i-15:0/a-25:0); Water

## Reactions among these elements
1. Dihydroxyacetone phosphate + NADH => Glycerol 3-phosphate + NAD; catalysed by Glycerol-3-phosphate dehydrogenase [NAD(+)], cytoplasmic (GPD1)
2. Anteisoheneicosanoyl-CoA + Glycerol 3-phosphate => Coenzyme A + LysoPA(a-21:0/0:0); catalysed by Glycerol-3-phosphate acyltransferase (GNPAT)
3. LysoPA(a-21:0/0:0) + Isopentadecanoyl-CoA => Coenzyme A + PA(a-21:0/i-15:0); catalysed by 1-Acyl-sn-glycerol-3-phosphate acyltransferase (AGPAT1)
4. PA(a-21:0/i-15:0) + Water => DG(a-21:0/i-15:0/0:0) + Phosphate; catalysed by Phosphatidate phosphatase
5. DG(a-21:0/i-15:0/0:0) + Anteisopentacosanoyl-CoA => TG(a-21:0/i-15:0/a-25:0) + Coenzyme A; catalysed by Diacylglycerol O-acyltransferase